210007.7 (emmamglass/PATHGENN): Aminobenzoate degradation
Organism: Streptococcus mutans UA159
5 reactions and 8 genes.
The model file names no subsystems; reactions are grouped by the subsystem or pathway that their identifiers have in BiGG, VMH, KEGG or MetaCyc, so a group may be only a fragment of its pathway.
Identifiers like bhm:D558_0941 are KEGG genes, often of other species, which seem to stand in for this genome's matching genes.

- FMN + (S)-Mandelate <-> FMNH2 + Benzoylformate in the cytosol. (S)-2-Hydroxy-2-Phenylacetate:Acceptor 2-Oxidoreductase (EC 1.1.99.31), encoded by bhm:D558_0941.
- Benzamide + H2O -> Benzoate + NH3 in the cytosol. Acylamide aminohydrolase (EC 3.5.1.4), encoded by fbt:D770_25305 or vei:Veis_0353 or smu:SMU_1218 or lagg:B0E33_10030.
- Vanillin + H2O + NAD <-> Vanillate + NADH + 2 H+ in the cytosol. vanillin:NAD oxidoreductase (EC 1.2.1.67), encoded by pstg:E8M01_18255.
- Benzoyl phosphate + H2O -> Phosphate + H+ + Benzoate in the cytosol. Benzoyl phosphate phosphohydrolase (EC 3.6.1.7), encoded by smu:SMU_1725.
- 4-Nitrophenyl phosphate + H2O <-> PNP + Phosphate in the cytosol. 4-Nitrophenylphosphatase (EC 3.1.3.1, 3.1.3.2, 3.1.3.41), encoded by smu:SMU_1415c.